One subsystem of P3_F8 (Mvgnu/glyclact), a genome-scale metabolic model of an organism or community that the file does not name: 7 reactions and 14 genes.
The model file names no subsystems; reactions are grouped by the subsystem or pathway that their identifiers have in BiGG, VMH, KEGG or MetaCyc, so a group may be only a fragment of its pathway.

- Dihydroxyacetone phosphate => Methylglyoxal + Phosphate in the cytosol. Methylglyoxal synthase (EC 4.2.3.3), encoded by PALJNNCD_03216 (can also be spontaneous).
- H+ + Methylglyoxal + NADPH => Acetol cytosol + NADP+ in the cytosol. Aldose reductase (methylglyoxal) (EC 1.1.1.-), encoded by PALJNNCD_00988 or PALJNNCD_01170 or PALJNNCD_01212 or PALJNNCD_01544 or PALJNNCD_03818 or PALJNNCD_04059.
- H2O + Methylglyoxal => H+ + D-Lactate in the cytosol. Glyoxalase III (EC 4.2.1.130), encoded by PALJNNCD_03590.
- H+ + Methylglyoxal + NADH => D-Lactaldehyde + NAD+ in the cytosol. D-Lactaldehyde:NAD+ 1-oxidoreductase (EC 1.1.1.78, 1.1.1.79), encoded by PALJNNCD_00102.
- H+ + Methylglyoxal + NADPH => L-Lactaldehyde + NADP+ in the cytosol. L-Lactaldehyde:NADP+ 1-oxidoreductase (EC 1.1.1.283, 1.2.1.49), encoded by PALJNNCD_02766.
- Reduced glutathione + Methylglyoxal => (R)-S-Lactoylglutathione in the cytosol. Lactoylglutathione lyase (EC 4.4.1.5), encoded by PALJNNCD_00948 or PALJNNCD_03356 or PALJNNCD_04151.
- H2O + (R)-S-Lactoylglutathione => Reduced glutathione + H+ + D-Lactate in the cytosol. Hydroxyacylglutathione hydrolase (EC 3.1.2.6), encoded by PALJNNCD_01539.

Subsystem: Methylglyoxal Metabolism